One subsystem of YH_bin_27_pep (JianfengLiu1/Biohydrogen_GEMs_iMeta), a genome-scale metabolic model of an organism or community that the file does not name: 15 reactions and 11 genes.
The model file names no subsystems; reactions are grouped by the subsystem or pathway that their identifiers have in BiGG, VMH, KEGG or MetaCyc, so a group may be only a fragment of its pathway.

reaction | equation | compartment | EC | gene rule | PMID
N Formyl L glutamate amidohydrolase | N-Formyl-L-glutamate + H2O -> Formate + L-Glutamate + H+ | cytosol | - | - | -
Histidinol-phosphate transaminase | L-Glutamate + 3-(Imidazol-4-yl)-2-oxopropyl phosphate -> 2-Oxoglutarate + L-Histidinol phosphate | cytosol | 2.6.1.9 | - | -
Histidinol-phosphatase | H2O + L-Histidinol phosphate -> L-Histidinol + Phosphate | cytosol | 3.1.3.15 | YH_bin_27_GM000262 or YH_bin_27_GM001297 | -
Histidinol dehydrogenase, cytosol | H2O + L-Histidinol + 2 NAD+ -> 3 H+ + L-Histidine + 2 NADH | cytosol | 1.1.1.23 | - | -
Histidase r | L-Histidine -> Ammonium + Urocanate | cytosol | 4.3.1.3 | - | -
Urocanase | H2O + Urocanate -> 4-Imidazolone-5-propanoate | cytosol | 4.2.1.49 | YH_bin_27_GM000998 | -
Imidazolonepropionase | 4-Imidazolone-5-propanoate + H2O -> N-Formimidoyl-L-glutamate | cytosol | 3.5.2.7 | YH_bin_27_GM001767 | -
Formimidoyltransferase cyclodeaminase | N-Formimidoyl-L-glutamate + 5,6,7,8-Tetrahydrofolate -> 5-Formiminotetrahydrofolate + L-Glutamate | cytosol | 2.1.2.5, 4.3.1.4 | YH_bin_27_GM000742 or YH_bin_27_GM002138 | -
Phosphoribosylpyrophosphate synthetase | ATP + Alpha-D-Ribose 5-phosphate <-> AMP + H+ + 5-Phospho-alpha-D-ribose 1-diphosphate | cytosol | 2.7.6.1 | YH_bin_27_GM001066 | -
ATP phosphoribosyltransferase | ATP + 5-Phospho-alpha-D-ribose 1-diphosphate -> Diphosphate + 1-(5-Phosphoribosyl)-ATP | cytosol | 2.4.2.17 | YH_bin_27_GM000171 | -
Phosphoribosyl-ATP pyrophosphatase | H2O + 1-(5-Phosphoribosyl)-ATP -> H+ + Diphosphate + 1-(5-Phosphoribosyl)-AMP | cytosol | 3.6.1.31 | - | -
Phosphoribosyl-AMP cyclohydrolase | H2O + 1-(5-Phosphoribosyl)-AMP -> 1-(5-Phosphoribosyl)-5-[(5-phosphoribosylamino)methylideneamino]imidazole-4-carboxamide | cytosol | 3.5.4.19 | - | -
1-(5-phosphoribosyl)-5-[(5-phosphoribosylamino)methylideneamino)imidazole-4-carboxamide isomerase | 1-(5-Phosphoribosyl)-5-[(5-phosphoribosylamino)methylideneamino]imidazole-4-carboxamide <-> 5-[(5-phospho-1-deoxyribulos-1-ylamino)methylideneamino]-1-(5-phosphoribosyl)imidazole-4-carboxamide | cytosol | 5.3.1.16 | YH_bin_27_GM000260 | -
Imidazole-glycerol-3-phosphate synthase | L-Glutamine + 5-[(5-phospho-1-deoxyribulos-1-ylamino)methylideneamino]-1-(5-phosphoribosyl)imidazole-4-carboxamide -> 5-Amino-1-(5-Phospho-D-ribosyl)imidazole-4-carboxamide + D-erythro-1-(Imidazol-4-yl)glycerol 3-phosphate + L-Glutamate + H+ | cytosol | 2.4.2.-, 4.1.3.- | YH_bin_27_GM000259 or YH_bin_27_GM000261 | -
Imidazoleglycerol-phosphate dehydratase | D-erythro-1-(Imidazol-4-yl)glycerol 3-phosphate -> H2O + 3-(Imidazol-4-yl)-2-oxopropyl phosphate | cytosol | 4.2.1.19 | YH_bin_27_GM000262 | -

Subsystem: Histidine metabolism